output_orthofinder_from_IAI1 (PaulineGHG/aucomana): sucrose biosynthesis II
Organism: an organism or community that the file does not name
5 reactions and 5 genes.

- α-D-glucopyranose 1-phosphate + H+ + UTP <-> UDP-α-D-glucose + diphosphate in the cytosol. glucose-1-phosphate uridylyltransferase, encoded by LF82_0800.
- D-glucopyranose + ATP -> D-glucopyranose 6-phosphate + ADP + H+ in the cytosol. glucokinase, encoded by LF82_0842.
- D-glucopyranose 6-phosphate <-> β-D-fructofuranose 6-phosphate in the cytosol. glucosephosphate isomerase, encoded by LF82_1629.
- α-D-glucopyranose 1-phosphate <-> D-glucopyranose 6-phosphate in the cytosol. phosphoglucomutase, encoded by LF82_1632.
- a plant soluble heteroglycan + D-glucopyranose <-> a plant soluble heteroglycan + maltose in the cytosol. 4-alpha-glucanotransferase (amylomaltase), encoded by LF82_1264.

Genes: LF82_0800, LF82_0842, LF82_1629, LF82_1632, LF82_1264